Latilactobacillus_curvatus_ELA214062_testmultiplegenomes (TheMEMOLab/SalmonMicrobialGenomeAtlas_SMGA): Thiamine metabolism
Organism: Latilactobacillus curvatus
6 reactions and 6 genes.
The model file names no subsystems; reactions are grouped by the subsystem or pathway that their identifiers have in BiGG, VMH, KEGG or MetaCyc, so a group may be only a fragment of its pathway.

- ATP + Thiamin → H+ + Thiamine diphosphate + AMP in the cytosol. ATP thiamine diphosphotransferase (EC 2.7.6.2), encoded by Latilactobacillus_curvatus_ELA214062__testmultiplegenomes.RAST.CDS.389.
- ATP + 4-Amino-5-hydroxymethyl-2-methylpyrimidine → ADP + H+ + 4-Amino-2-methyl-5-phosphomethylpyrimidine in the cytosol. ATP 4 amino 5 hydroxymethyl 2 methylpyrimidine 5 phosphotransferase (EC 2.7.1.49), encoded by (Latilactobacillus_curvatus_ELA214062__testmultiplegenomes.RAST.CDS.686 or Latilactobacillus_curvatus_ELA214062__testmultiplegenomes.RAST.CDS.534 or Latilactobacillus_curvatus_ELA214062__testmultiplegenomes.RAST.CDS.1102) or (Latilactobacillus_curvatus_ELA214062__testmultiplegenomes.RAST.CDS.534 or Latilactobacillus_curvatus_ELA214062__testmultiplegenomes.RAST.CDS.686).
- ATP + H+ + 4-Amino-2-methyl-5-phosphomethylpyrimidine → ADP + 2-Methyl-4-amino-5-hydroxymethylpyrimidine diphosphate in the cytosol. ATP 4 amino 2 methyl 5 phosphomethylpyrimidine phosphotransferase (EC 2.7.4.7), encoded by Latilactobacillus_curvatus_ELA214062__testmultiplegenomes.RAST.CDS.686 or Latilactobacillus_curvatus_ELA214062__testmultiplegenomes.RAST.CDS.1102 or Latilactobacillus_curvatus_ELA214062__testmultiplegenomes.RAST.CDS.534.
- 4-Methyl-5-(2-phosphoethyl)-thiazole + 2-Methyl-4-amino-5-hydroxymethylpyrimidine diphosphate → Diphosphate + Thiamin monophosphate in the cytosol. 2 methyl 4 amino 5 hydroxymethylpyrimidine diphosphate 4 methyl 5 2 phosphoethyl thiazole 2 methyl 4 aminopyridine 5 methenyltransferase (EC 2.5.1.3), encoded by Latilactobacillus_curvatus_ELA214062__testmultiplegenomes.RAST.CDS.688.
- 2 H+ + 2-Methyl-4-amino-5-hydroxymethylpyrimidine diphosphate + 2-(2-Carboxy-4-methylthiazol-5-yl)ethyl phosphate → Diphosphate + CO2 + Thiamin monophosphate in the cytosol. thiamine phosphate diphosphorylase (EC 2.5.1.3), encoded by Latilactobacillus_curvatus_ELA214062__testmultiplegenomes.RAST.CDS.688.
- ATP + 4-Methyl-5-(2-hydroxyethyl)-thiazole → ADP + H+ + 4-Methyl-5-(2-phosphoethyl)-thiazole in the cytosol. ATP 4 methyl 5 2 hydroxyethyl thiazole 2 phosphotransferase (EC 2.7.1.50), encoded by Latilactobacillus_curvatus_ELA214062__testmultiplegenomes.RAST.CDS.685.

Genes: Latilactobacillus_curvatus_ELA214062__testmultiplegenomes.RAST.CDS.389, Latilactobacillus_curvatus_ELA214062__testmultiplegenomes.RAST.CDS.688, Latilactobacillus_curvatus_ELA214062__testmultiplegenomes.RAST.CDS.686, Latilactobacillus_curvatus_ELA214062__testmultiplegenomes.RAST.CDS.534, Latilactobacillus_curvatus_ELA214062__testmultiplegenomes.RAST.CDS.1102, Latilactobacillus_curvatus_ELA214062__testmultiplegenomes.RAST.CDS.685